Thiamine metabolism in Veillonella sp oral taxon 780 str F0422
Subsystem of AGORA2 Veillonella sp oral taxon 780 str F0422, a genome-scale metabolic model of Veillonella sp oral taxon 780 str F0422, version 2.01. It holds 7 reactions and 7 genes.

1. 4-amino-5-hydroxymethyl-2-methylpyrimidine synthetase (AHMMPS)
   5-amino-1-(5-phospho-D-ribosyl)imidazole + H2O -> 4-Amino-5-hydroxymethyl-2-methylpyrimidine + glycolaldehyde + 0.5 O2 + phosphate  (cytosol)
   Genes: HMPREF9200_RS00090
   MetaNetX MNXR80464

2. hydroxymethylpyrimidine kinase (ATP) (HMPK1), EC 2.7.1.49
   4-Amino-5-hydroxymethyl-2-methylpyrimidine + ATP -> 4-Amino-2-methyl-5-phosphomethylpyrimidine + ADP + H+  (cytosol)
   Genes: HMPREF9200_RS07060
   MetaNetX MNXR2985

3. phosphomethylpyrimidine kinase (PMPK), EC 2.7.4.7
   4-Amino-2-methyl-5-phosphomethylpyrimidine + ATP -> 2-Methyl-4-amino-5-hydroxymethylpyrimidine diphosphate + ADP  (cytosol)
   Genes: HMPREF9200_RS07060
   MetaNetX MNXR69768

4. thiamine-phosphate diphosphorylase (TMPPP), EC 2.5.1.3
   2-Methyl-4-amino-5-hydroxymethylpyrimidine diphosphate + 4-Methyl-5-(2-phosphoethyl)-thiazole + H+ -> Diphosphate + Thiamin monophosphate  (cytosol)
   Genes: HMPREF9200_RS07055
   MetaNetX MNXR55960

5. thiamine-phosphate kinase (TMPK), EC 2.7.4.16
   ATP + Thiamin monophosphate -> ADP + Thiamine diphosphate  (cytosol)
   Genes: HMPREF9200_RS08445

6. 4-amino-2-methyl-5-phosphomethylpyrimidine synthetase (AMPMS2)
   5-amino-1-(5-phospho-D-ribosyl)imidazole + H2O + NAD+ -> 4-Amino-2-methyl-5-phosphomethylpyrimidine + 2 Formate + 3 H+ + NADH  (cytosol)
   MetaNetX MNXR68362

7. thiazole phosphate synthesis (THZPSN)
   ATP + L-cysteine + 1-deoxy-D-xylulose 5-phosphate + L-tyrosine -> 4-Hydroxy-benzyl alcohol + 4-Methyl-5-(2-phosphoethyl)-thiazole + L-alanine + AMP + CO2 + H2O + H+ + Diphosphate  (cytosol)
   Genes: unknown gene and HMPREF9200_RS01235 and HMPREF9200_RS03045 and unknown gene and HMPREF9200_RS01230 and unknown gene
   MetaNetX MNXR69971